One subsystem of The Consensus Genome-Scale Metabolic Model of Yeast (hongzhonglu/digital_cell_course), a genome-scale metabolic model of Saccharomyces cerevisiae S288C: 6 reactions.

reaction | equation | compartment | EC | gene rule | PMID
H2O transport, cytoplasm-Golgi membrane | H2O [cytoplasm] <=> H2O [Golgi membrane] | several | - | - | -
phosphate transport, cytoplasm-Golgi membrane | phosphate [cytoplasm] <=> phosphate [Golgi membrane] | several | - | - | -
H+ transport, cytoplasm-Golgi membrane | H+ [cytoplasm] <=> H+ [Golgi membrane] | several | - | - | -
carbon dioxide transport, cytoplasm-Golgi membrane | CO2 [cytoplasm] <=> CO2 [Golgi membrane] | several | - | - | -
ATP transport, cytoplasm-Golgi membrane | ATP [cytoplasm] <=> ATP [Golgi membrane] | several | - | - | -
ADP transport, cytoplasm-Golgi membrane | ADP [cytoplasm] <=> ADP [Golgi membrane] | several | - | - | -

Subsystem: Transport [c, gm]